Pathway: O-Antigen repeat unit biosynthesis - Gordonia sp. YC-JH1
KEGG pathway goc00542
Organism: Gordonia sp. YC-JH1 (Prokaryotes > Bacteria > Actinomycetota > Gordonia)
The steps and any description are KEGG's general ones. This genome's genes are matched to them by orthology.
Class: Metabolism > Glycan biosynthesis and metabolism

## Genes
CXX93_15430: undecaprenyl/decaprenyl-phosphate alpha-N-acetylglucosaminyl 1-phosphate transferase [K02851; EC 2.7.8.33, 2.7.8.35]
